ModelinRefCondition_glu5sa_c (bgoli/cbmpy-dev), a genome-scale metabolic model of an organism or community that the file does not name: subsystems with one or two reactions
The model file names no subsystems; reactions are grouped by the subsystem or pathway that their identifiers have in BiGG, VMH, KEGG or MetaCyc, so a group may be only a fragment of its pathway.

Nucleotide Metabolism
- ATP + Ammonium + UTP => ADP + 2 H+ + Phosphate + CTP in the cytosol. CTP synthase (NH3) (EC 6.3.4.2), no gene assigned.

Peptidoglycan biosynthesis
- Undecaprenyl-diphospho-N-acetylmuramoyl-(N-acetylglucosamine)-L-ala-D-glu-meso-2,6-diaminopimeloyl-D-ala-D-ala => H+ + Peptidoglycan subunit of Synechocystis sp. PCC8603 + Undecaprenyl diphosphate in the cytosol. Peptidoglycan subunit synthesis Synechocystis sp. PCC6803, no gene assigned.
- Peptidoglycan subunit of Synechocystis sp. PCC8603 [cytosol] => Peptidoglycan subunit of Synechocystis sp. PCC8603 [periplasm]. Flypase, no gene assigned.

Vitamin B6 metabolism
- O2 + Pyridoxine <=> Hydrogen peroxide + Pyridoxal in the cytosol. pyridoxine oxidase (EC 1.1.3.12, 1.4.3.5), no gene assigned.
- O2 + Pyridoxine 5'-phosphate <=> Hydrogen peroxide + Pyridoxal 5'-phosphate in the cytosol. pyridoxine 5'-phosphate oxidase, no gene assigned.

Butanoate metabolism
- H2O + NADP+ + Succinic semialdehyde <=> 2 H+ + NADPH + Succinate in the cytosol. succinate-semialdehyde dehydrogenase (NADP) reversible, no gene assigned.
- CO2 + H2O <=> H+ + Bicarbonate in the cytosol. HCO3 equilibration reaction (EC 4.2.1.1), no gene assigned.

Glyoxylate Metabolism
- ATP + (R)-Glycerate => ADP + H+ + 3-Phospho-D-glycerate in the cytosol. glycerate kinase (EC 2.7.1.31), no gene assigned.
- H+ + 2 Glyoxylate => CO2 + 2-Hydroxy-3-oxopropanoate in the cytosol. glyoxalate carboligase (EC 4.1.1.47), no gene assigned.

Cofactor biosynthesis: Vitamin B12
- H2O + S-Adenosyl-L-methionine + Precorrin 5 => H+ + Acetate + S-Adenosyl-L-homocysteine + Precorrin 6A in the cytosol. Precorrin 5 <=> Precorrin 6X (EC 2.1.1.152), no gene assigned.
- H+ + Precorrin 8 => Hydrogenobyrinate in the cytosol. precorrin-8X methylmutase (EC 5.4.99.61), no gene assigned.

Tetrahydrobiopterin
- 2-Amino-4-hydroxy-6-(erythro-1,2,3-trihydroxypropyl)dihydropteridine triphosphate => Inorganic triphosphate + 6-Pyruvoyl-5,6,7,8-tetrahydropterin in the cytosol. 6-pyruvoyltetrahydropterin synthase (EC 4.2.3.12), no gene assigned.

ROS Detoxification
- 2 Hydrogen peroxide => O2 + 2 H2O in the cytosol. catalase (EC 1.11.1.21, 1.11.1.6), no gene assigned.

Heme Degradation
- 5 H+ + 3 O2 + 3 NADPH + Protoheme => 3 H2O + 3 NADP+ + Biliverdin + Fe2+ + Carbon monoxide in the cytosol. Heme oxygenase 1 (EC 1.14.99.3), no gene assigned.
- H+ + NADPH + Biliverdin => NADP+ + Bilirubin in the cytosol. Nad(p)h biliverdin reductase (EC 1.3.1.24), no gene assigned.

PHB byosynthesis
- H+ + NADPH + Acetoacetyl-CoA => NADP+ + (R)-3-Hydroxybutyryl-CoA in the cytosol. acetoacetyl CoA reductase (EC 1.1.1.36), no gene assigned.
- (R)-3-Hydroxybutyryl-CoA + Growing PHB granule => CoA + PHB granule in the cytosol. PHB synthetasa, no gene assigned.

Respiration
- ATP + Diphosphate <=> ADP + Inorganic triphosphate in the cytosol. polyphosphate kinase, no gene assigned.

Carbon fixation
- O2 + D-Ribulose 1,5-bisphosphate => 2 H+ + 3-Phospho-D-glycerate + 2-Phosphoglycolate in the cytosol. Ribulose-bisphosphate carboxylase (EC 1.13.11, 4.1.1.39), no gene assigned.

TCA cycle
- NAD+ + Dihydrolipoamide <=> H+ + NADH + Lipoamide in the cytosol. Pyruvate dehydrogenase (dihydrolipoamide dehydrogenase) reversible (EC 1.8.1, 1.8.1.4), no gene assigned.

Amino Acid Metabolism
- NAD+ + H2O + L-Glutamate 5-semialdehyde => 2 H+ + NADH + L-Glutamate in the cytosol. puta3 (EC 1.2.1.88, 1.5.1.12), no gene assigned.

Sulfur Cysteine and methionine metabolism
- 8 H+ + 6 Reduced ferredoxin + Sulfite => 3 H2O + 6 Oxidized ferredoxin + Hydrogen sulfide in the cytosol. ferredoxin-sulfite reductase (EC 1.8.7.1), no gene assigned.

Nucleotides
- ATP + dIDP <=> ADP + dITP in the cytosol. nucleoside-diphosphate kinase (ATP_dIDP) (EC 2.7.4.6), no gene assigned.
- ATP + H+ + Sulfate => Diphosphate + Adenosine 5'-phosphosulfate in the cytosol. sulfate adenylyltransferase (EC 2.7.7.4), no gene assigned.

cyanophycin metabolism
- 2 H2O + Cyanophycin (multi-Larginyl-poli [L--aspartic acid]) polimer (n+2) => L-Aspartate + L-Arginine + Cyanophycin (multi-Larginyl-poli [L--aspartic acid]) polimer (n) in the cytosol. Cyanophycinase, no gene assigned.
- 2 ATP + L-Aspartate + L-Arginine + Cyanophycin (multi-Larginyl-poli [L--aspartic acid]) polimer (n) => 2 ADP + 2 H+ + 2 Phosphate + Cyanophycin (multi-Larginyl-poli [L--aspartic acid]) polimer (n+2) in the cytosol. Cyanophycin sinthetase, no gene assigned.

Central Metabolism
- FAD [cytosol] + Glycerol 3-phosphate [cytosol] => Dihydroxyacetone phosphate [cytosol] + FADH2 [extracellular space]. glycerol-3-phosphate dehydrogenase (FAD) (EC 1.1.5.3, 1.1.99.5), no gene assigned.
- CO2 + H2O + D-Ribulose 1,5-bisphosphate => 2 H+ + 2 3-Phospho-D-glycerate in the cytosol. ribulose-bisphosphate carboxylase (EC 4.1.1.39), no gene assigned.

Steroid biosynthesis
- Squalene => Diploptene in the cytosol. squalene mutase (cyclizing) (EC 5.4.99.17), no gene assigned.
- H2O + Squalene => Diplopterol in the cytosol. squalene mutase (cyclizing) (EC 4.2.1.129), no gene assigned.

Purine metabolism
- ATP + IDP <=> ADP + ITP in the cytosol. nucleoside-diphosphate kinase (ATP_IDP) (EC 2.7.4.6), no gene assigned.
- Diphosphate + 5-Amino-1-(5-Phospho-D-ribosyl)imidazole-4-carboxamide <=> 5-Phospho-alpha-D-ribose 1-diphosphate + C04051 in the cytosol. adenine phosphoribosyltransferase (EC 2.4.2.7), no gene assigned.

Sterol Metabolism
- H+ + NADPH + 2 Farnesyl diphosphate => NADP+ + 2 Diphosphate + Squalene in the cytosol. Squalene synthase (EC 2.5.1.21), no gene assigned.

beta-Alanine metabolism
- NAD+ + H2O + beta-Aminopropion aldehyde => 2 H+ + NADH + beta-Alanine in the cytosol. beta-Aminopropion aldehyde_NAD+ oxidoreductase, no gene assigned.

Pyridoxine Metabolism
- 0.5 O2 + 2 H2O + Ammonium + Pyridoxal <=> 2 Hydrogen peroxide + Pyridoxamine in the cytosol. pyridoxal oxidase (EC 1.4.3.5), no gene assigned.

NAD Metabolism
- H+ + 5-Phospho-alpha-D-ribose 1-diphosphate + Nicotinamide => Diphosphate + NMN in the cytosol. NMN synthetase (EC 2.4.2.12), no gene assigned.
- ATP + H2O + L-Glutamine + Deamino-NAD+ => H+ + NAD+ + Diphosphate + L-Glutamate + AMP in the cytosol. NAD synthase (glutamine-hydrolysing) (EC 6.3.5.1), no gene assigned.

Pyrimidine metabolism
- H+ + Phosphoenolpyruvate + IDP => Pyruvate + ITP in the cytosol. pyruvate kinase(5) (EC 2.7.1.40), no gene assigned.
- H+ + H2O + CTP => Ammonium + UTP in the cytosol. dCTP deaminase (EC 3.5.4.13), no gene assigned.

Hydrogen production
- H+ + NADPH <=> NADP+ + H2 in the cytosol. Bidirectional [NiFe] Hydrogenase (EC 1.12.1.3, 1.12.1.5), no gene assigned.

Gluconeogenesis
- H+ + Pyruvate + Lipoamide => CO2 + S-Acetyldihydrolipoamide in the cytosol. pyruvate dehydrogenase (lipoamide) (EC 1.2.4.1), no gene assigned.
- CoA + S-Acetyldihydrolipoamide <=> Acetyl-CoA + Dihydrolipoamide in the cytosol. pyruvate dehydrogenase (dihydrolipoamide) reversible (EC 2.3.1.12, 2.3.1.168), no gene assigned.

Glycine, serine, alanine, and threonine metabolism
- ATP + L-Aspartate => ADP + 4-Phospho-L-aspartate in the cytosol. aspartate kinase, irreversible, no gene assigned.
- NAD+ + L-Homoserine <=> H+ + NADH + L-Aspartate 4-semialdehyde in the cytosol. homoserine dehydrogenase (NADH), no gene assigned.

Polyprenyl Metabolism
- Farnesyl diphosphate + 7 Isopentenyl diphosphate => 7 Diphosphate + all trans Decaprenyl diphosphate in the cytosol. decaprenyl synthase (EC 2.5.1.91), no gene assigned.
- Isopentenyl diphosphate + all trans Decaprenyl diphosphate => Diphosphate + Undecaprenyl diphosphate in the cytosol. undecaprenyl-diphosphate synthase, no gene assigned.

Phenylalanine metabolism
- O2 + Phenylpyruvate => CO2 + 2-Hydroxyphenylacetate in the cytosol. Phenylpyruvate_oxygen oxidoreductase (hydroxylating,decarboxylating) (EC 1.13.11.27), no gene assigned.

Transport, Outer Membrane
- Bicarbonate [extracellular space] <=> Bicarbonate [periplasm]. Bicarbonate transport via diffusion (extracellular to periplasm), no gene assigned.

Glycogen and sucrose metabolism
- D-Fructose 6-phosphate + UDPglucose => H+ + UDP + Sucrose 6-phosphate in the cytosol. sucrose phosphate synthase (EC 2.4.1.14), no gene assigned.
- H2O + Sucrose 6-phosphate => Phosphate + Sucrose in the cytosol. sucrose-phosphate phosphatase (EC 3.1.3.24), no gene assigned.

Tyrosine metabolism
- H+ + 3,4-Dihydroxymandelaldehyde + NADH <=> 3,4-Dihydroxyphenylethyleneglycol + NAD+ in the cytosol. 3,4-Dihydroxyphenylethyleneglycol_NAD+ oxidoreductase (EC 1.1.1.1), no gene assigned.
- 3-(4-Hydroxyphenyl)pyruvate + O2 => CO2 + Homogentisate in the cytosol. 4-Hydroxyphenylpyruvate_oxygen oxidoreductase (EC 1.13.11.27), no gene assigned.

Cholesterol metabolism
- Farnesyl diphosphate + Isopentenyl diphosphate => Diphosphate + Geranylgeranyl diphosphate in the cytosol. farnesyltranstransferase (EC 2.5.1.29), no gene assigned.

Thiamin Biosynthesis
- Oxidized ferredoxin + L-Cysteine + L-Tyrosine + 1-deoxy-D-xylulose => H+ + CO2 + H2O + Pyruvate + Ammonium + Reduced ferredoxin + 4-Hydroxy-benzyl alcohol + 4-Methyl-5-(2-hydroxyethyl)-thiazole in the cytosol. thiazole synthesis from xylulose, no gene assigned.

Thiamine metabolism
- 2 H+ + 5-amino-1-(5-phospho-D-ribosyl)imidazole => Phosphate + 4-Amino-5-hydroxymethyl-2-methylpyrimidine + Glycolaldehyde in the cytosol. 4-amino-5-hydroxymethyl-2-methylpyrimidine synthetase, no gene assigned.

CoA Biosynthesis
- ATP + L-Cysteine + D-4'-Phosphopantothenate => H+ + Diphosphate + AMP + N-((R)-4-Phosphopantothenoyl)-L-cysteine in the cytosol. 4'-Phosphopantothenate:L-cysteine ligase (EC 6.3.2, 6.3.2.5), no gene assigned.

Transport, extracellular
- Carbon monoxide [extracellular space] <=> Carbon monoxide [periplasm]. co transport via diffusion (extracellular to periplasm), no gene assigned.

Urea cycle/amino group metabolism
- H2O + L-Arginine => Urea + Ornithine in the cytosol. arginase (EC 3.5.3.1), no gene assigned.

Calvin cycle/Pentose phosphate pathway
- ATP + D-Ribulose 5-phosphate => ADP + H+ + D-Ribulose 1,5-bisphosphate in the cytosol. phosphoribulokinase (EC 2.7.1.19), no gene assigned.

Folate biosynthesis
- Dihydroneopterin => Glycolaldehyde + 2-Amino-4-hydroxy-6-hydroxymethyl-7,8-dihydropteridine in the cytosol. dihydroneopterin aldolase, no gene assigned.
- 4-Aminobenzoate + 2-Amino-4-hydroxy-6-hydroxymethyl-7,8-dihydropteridine => H2O + Dihydropteroate in the cytosol. Dihydropteroate synthase, no gene assigned.

Biomass and maintenance functions
- ATP + H2O => ADP + Phosphate + H+ in the cytosol. Nucleoside-triphosphatase (ATP) (EC 3.6.1.15, 3.6.1.3, 3.6.1.5), no gene assigned.

Galactose metabolism
- H+ + UTP + D-Glucose 1-phosphate <=> Diphosphate + UDPglucose in the cytosol. UTP-glucose-1-phosphate uridylyltransferase, no gene assigned.
- ATP + D-Galactose => ADP + H+ + alpha-D-Galactose 1-phosphate in the cytosol. galactokinase, no gene assigned.

IMP Biosynthesis
- CO2 + 5-amino-1-(5-phospho-D-ribosyl)imidazole <=> H+ + 5-amino-1-(5-phospho-D-ribosyl)imidazole-4-carboxylate in the cytosol. phosphoribosylaminoimidazole carboxylase (EC 4.1.1.21), no gene assigned.

Transport, ABC system
- ATP [cytosol] + H2O [cytosol] + Urea [periplasm] => ADP [cytosol] + H+ [cytosol] + Phosphate [cytosol] + Urea [cytosol]. Urea transport via ABC system (periplasm), no gene assigned.

Vitamin B12 metabolism
- H+ + L-Threonine O-3-phosphate => CO2 + D-1-Aminopropan-2-ol O-phosphate in the cytosol. threonine-phosphate decarboxylase, no gene assigned.

COA SYNTHESIS
- ATP + H+ + Pantetheine 4'-phosphate <=> Diphosphate + Dephospho-CoA in the cytosol. pantetheine-phosphate adenylyltransferase, no gene assigned.

Tryptophan metabolism
- NAD+ + H2O + Indole-3-acetaldehyde => 2 H+ + NADH + Indole-3-acetate in the cytosol. aldehyde dehydrogenase (indole-3-acetaldehyde, NAD) (EC 1.2.1.3), no gene assigned.

Peptidoglycan Metabolism
- ATP + D-Alanyl-D-alanine + Reduced ferredoxin + UDP-N-acetylmuramoyl-L-alanyl-gamma-D-glutamyl-L-lysine => ADP + Phosphate + Oxidized ferredoxin + UDP-N-acetylmuramoyl-L-alanyl-gamma-D-glutamyl-L-lysyl-D-alanyl-D-alanine in the cytosol. UDP-N-acetylmuramoyl-L-alanyl-D-glutamyl-L-lysyl-D-alanyl-D-alanine synthetase (gamma-glutamate) (EC 6.3.2.10), no gene assigned.

Glutathione metabolism
- Hydrogen peroxide + 2 Reduced glutathione <=> 2 H2O + Oxidized glutathione in the cytosol. glutathione peridoxase, no gene assigned.
- H2O + Reduced glutathione => L-Glutamate + Cys-Gly in the cytosol. glutathione hydralase (periplasmic) (EC 3.4.19, 3.4.19.13), no gene assigned.

Glycine and Serine Metabolism
- NAD+ + 3-Phospho-D-glycerate => H+ + NADH + 3-Phosphohydroxypyruvate in the cytosol. phosphoglycerate dehydrogenase reversible (EC 1.1.1.95), no gene assigned.
- 5,6,7,8-Tetrahydrofolate + L-Serine <=> H2O + Glycine + 5,10-Methylenetetrahydrofolate in the cytosol. glycine hydroxymethyltransferase, reversible (EC 2.1.2.1), no gene assigned.

Cofactor and Prosthetic Group Biosynthesis, Porphyrin and Chlorophyll Metabolism
- ATP + H2O + Co2+ + Hydrogenobyrinate a,c diamide => ADP + 2 H+ + Phosphate + Cob(II)yrinate a,c diamide in the cytosol. cobaltochelatase (EC 6.6.1.2), no gene assigned.

Heme synthesis
- L-Glutamate 1-semialdehyde => 5-Amino-4-oxopentanoate in the cytosol. glutamate-1-semialdehyde aminotransferase, no gene assigned.

Inositol phosphate metabolism
- D-Glucose 6-phosphate => 1D-myo-Inositol 1-phosphate in the cytosol. myo-Inositol-1-phosphate synthase (EC 5.5.1.4), no gene assigned.

Terpenoid Biosynthesis
- 3 H+ + 3 NADPH + Geranylgeranyl diphosphate => 3 NADP+ + Phytyl diphosphate in the cytosol. geranylgeranyl diphosphate reductase (EC 1.3.1.83), no gene assigned.

Phenylalanine, tyrosine and tryptophan biosynthesis
- chorismate + Ammonium => H+ + Pyruvate + H2O + Anthranilate in the cytosol. Anthranilate synthase 2 (EC 4.1.3.27), no gene assigned.

Glycerolipid metabolism
- NAD+ + H2O + D-Glyceraldehyde <=> 2 H+ + NADH + (R)-Glycerate in the cytosol. D-Glyceraldehyde dehydrogenase (EC 1.2.1.3), no gene assigned.

Phylloquinone biosynthesis
- S-Adenosyl-L-methionine + Demethylphylloquinone => H+ + S-Adenosyl-L-homocysteine + Phylloquinone in the cytosol. demethylphylloquinone methyltransferase (EC 2.1.1.163), no gene assigned.

Glycine, serine and threonine metabolism
- L-Serine => Pyruvate + Ammonium in the cytosol. L-serine ammonia-lyase (EC 4.3.1.15, 4.3.1.17, 4.3.1.19), no gene assigned.

Methionine and cysteine metabolism
- Acetyl-CoA + L-Serine => CoA + O-Acetyl-L-serine in the cytosol. serine O-acetyltransferase, irreversible, no gene assigned.

Purine synthesis
- ATP + Glycine + 5-Phospho-beta-D-ribosylamine => ADP + H+ + Phosphate + N1-(5-Phospho-D-ribosyl)glycinamide in the cytosol. phosphoribosylglycinamide synthetase, no gene assigned.
- ATP + L-Aspartate + 5-amino-1-(5-phospho-D-ribosyl)imidazole-4-carboxylate <=> ADP + H+ + Phosphate + (S)-2-[5-Amino-1-(5-phospho-D-ribosyl)imidazole-4-carboxamido]succinate in the cytosol. phosphoribosylaminoimidazolesuccinocarboxamide synthase, no gene assigned.

UREA CYCLE
- 2 H+ + H2O + Urea => CO2 + 2 Ammonium in the cytosol. urease (EC 3.5.1.5), no gene assigned.

Photorespiration/Glyoxylate Degredation
- H+ + Oxalate => CO2 + Formate in the cytosol. oxalate decarboxylase (EC 4.1.1.2), no gene assigned.

Transport: Thylakoid Membrane
- O2 [thylakoid lumen] <=> O2 [cytosol]. O2 transport (diffusion), lumen, no gene assigned.
- H2O [thylakoid lumen] <=> H2O [cytosol]. H2O transport via diffusion (tilacoid), no gene assigned.

Aminosugar metabolism
- H2O + UDP-N-acetyl-D-glucosamine <=> H+ + UDP + N-Acetyl-D-mannosamine in the cytosol. UDP-N-acetyl-D-glucosamine 2-epimerase (Hydrolysis) (EC 3.2.1.183, 5.1.3.14, 5.1.3.7), no gene assigned.

Carbohydrate Metabolism
- (S)-2-Acetolactate + H+ <=> CO2 + R-Acetoin in the cytosol. Acetolactate decarboxylase (EC 4.1.1.5), no gene assigned.